AGORA2 Salmonella enterica subsp enterica serovar Newport str Levine 15: Methane metabolism
Organism: Salmonella enterica subsp enterica serovar Newport str Levine 15
5 reactions and 5 genes.

reaction | equation | compartment | EC | gene rule | PMID
6-phospho-3-hexuloisomerase | D-arabino-6-Phospho-hex-3-ulose ⇌ D-Fructose 6-phosphate | cytosol | 5.3.1.27 | WP_001149561.1 or SEENLE15_RS00885 | -
alpha,beta-Dihydroxyethyl-TPP:formaldehyde glycolaldehydetransferase | alpha,beta-Dihydroxyethyl-ThDP + formaldehyde ⇌ glycerone + H+ + Thiamine diphosphate | cytosol | - | WP_000006777.1 | -
D-Xylulose-5-phosphate:formaldehyde glycolaldehydetransferase | formaldehyde + D-xylulose 5-phosphate(2-) ⇌ glycerone + Glyceraldehyde 3-phosphate | cytosol | - | WP_000006777.1 | -
formaldehyde dehydrogenase | hydroxymethylglutathione + NAD+ ⇌ S-formylglutathionate(1-) + H+ + NADH | cytosol | 1.1.1, 1.1.1.284 | SEENLE15_RS12130 | -
S-(hydroxymethyl)glutathione:NADP+ oxidoreductase | S-(hydroxymethyl)glutathione(1-) + NADP+ ⇌ S-formylglutathionate(1-) + H+ + NADPH | cytosol | 1.1.1.284 | WP_000646109.1 or SEENLE15_RS12130 | -